S78_minglc_871_04-11-2021 (andreas-wagner-uzh/community-assembly-2022): Histidine metabolism
Organism: an organism or community that the file does not name
6 reactions.
The model file names no subsystems; reactions are grouped by the subsystem or pathway that their identifiers have in BiGG, VMH, KEGG or MetaCyc, so a group may be only a fragment of its pathway.

1. rxn00188
   H2O + N-Carbamyl-L-glutamate → CO2 + NH3 + L-Glutamate  (cytosol)

2. rxn03328
   Imidazole pyruvate → CO2 + Imidazole acetaldehyde  (cytosol)

3. Imidazole acetaldehyde:NAD+ oxidoreductase
   H2O + NAD + Imidazole acetaldehyde → NADH + H+ + 4-Imidazoleacetate  (cytosol)

4. N-Formimino-L-glutamate iminohydrolase
   H2O + N-Formimino-L-glutamate → NH3 + N-Formyl-L-glutamate  (cytosol)

5. L-Histidinal:NAD+ oxidoreductase
   H2O + NAD + L-Histidinal → NADH + H+ + L-Histidine  (cytosol)

6. L-Histidine ammonia-lyase
   L-Histidine → NH3 + Urocanate  (cytosol)